One subsystem of AGORA2 Campylobacter jejuni subsp jejuni NW, a genome-scale metabolic model of Campylobacter jejuni subsp jejuni NW, version 2.01: 12 reactions and 11 genes.

- apoprotein + Coenzyme A → acyl carrier protein + proton + adenosine 3,5-bismonophosphate(4-) in the cytosol. acyl-carrier protein synthase (EC 2.7.8.7), encoded by KW1_RS06880.
- ATP + pantetheine ⇌ ADP + proton + Pantetheine 4-phosphate in the cytosol. ATP:Pantothenate 4-Phosphotransferase (EC 2.7.1.33), encoded by 1093788.3.1332_9.peg.
- ATP + proton + Pantetheine 4-phosphate → Dephospho-CoA + Diphosphate in the cytosol. Phosphopantetheine Adenylyltransferase (Ec 2.7.7.3), encoded by 1093788.3.1691_15.peg.
- ATP + Dephospho-CoA → ADP + Coenzyme A + proton in the cytosol. Dephospho Coenzyme A Kinase (EC 2.7.1.24), encoded by 1093788.3.208_12.peg.
- 2-Dehydropantoate ⇌ 3-methyl-2-oxobutanoate + formaldehyde in the cytosol. 2 dehydropantoate formaldehyde lyase 3 methyl 2 oxobutanoate forming, encoded by KW1_RS05570.
- 3-methyl-2-oxobutanoate + Water + 5,10-Methylenetetrahydrofolate → 2-Dehydropantoate + 5,6,7,8-Tetrahydrofolate in the cytosol. 3-methyl-2-oxobutanoate hydroxymethyltransferase (EC 2.1.2.11), encoded by 1093788.3.1233.peg.
- 2-Dehydropantoate + proton + Nicotinamide adenine dinucleotide phosphate - reduced ⇌ Nicotinamide adenine dinucleotide phosphate + (R)-Pantoate in the cytosol. 2 dehydropantoate 2 reductase (EC 1.1.1.169), encoded by KW1_RS02710 or WP_002852218.1.
- beta-alanine + ATP + (R)-Pantoate → AMP + proton + (R)-Pantothenate + Diphosphate in the cytosol. pantothenate synthase (EC 6.3.2.1), encoded by 1093788.3.1232.peg.
- ATP + (R)-Pantothenate → D-4-Phosphopantothenate + ADP + proton in the cytosol. Pantothenate Kinase (EC 2.7.1.33), encoded by 1093788.3.1332_9.peg.
- D-4-Phosphopantothenate + ATP + L-cysteine → N-((R)-4-Phosphopantothenoyl)-L-cysteine + AMP + proton + Diphosphate in the cytosol. Phosphopantothenate-Cysteine Ligase (EC 6.3.2.-, 6.3.2.5), encoded by KW1_RS04930.
- N-((R)-4-Phosphopantothenoyl)-L-cysteine + proton → Carbon dioxide + Pantetheine 4-phosphate in the cytosol. Phosphopantothenoylcysteine Decarboxylase (EC 4.1.1.36), encoded by 1093788.3.728.peg.
- D-4-Phosphopantothenate + CTP + L-cysteine → N-((R)-4-Phosphopantothenoyl)-L-cysteine + CMP + proton + Diphosphate in the cytosol. (R)-4-Phosphopantothenate:L-Cysteine Ligase Ec:6.3.2.5, encoded by 1093788.3.728.peg.

Genes: KW1_RS05570, KW1_RS06880, 1093788.3.208_12.peg, KW1_RS02710, WP_002852218.1, 1093788.3.1233.peg, 1093788.3.1232.peg, 1093788.3.1332_9.peg, 1093788.3.728.peg, KW1_RS04930, 1093788.3.1691_15.peg

Subsystem: CoA synthesis